# Fatty acid metabolism - Kocuria rosea
KEGG pathway krs01212
Organism: Kocuria rosea (Prokaryotes > Bacteria > Actinomycetota > Kocuria)
Projected from a reference pathway through KEGG orthologs, so not all of it need apply to this organism.
Class: Pathway map

Fatty acid biosynthesis, initiation (module M00082, partly present)
1) Acetyl-CoA => Malonyl-CoA. ATP + Acetyl-CoA + HCO3- <=> ADP + Orthophosphate + Malonyl-CoA (R00742, EC 6.4.1.2). Catalysed by acetyl-CoA carboxylase, biotin carboxylase subunit: EQG70_16915; acetyl-CoA carboxylase biotin carboxyl carrier protein: EQG70_16910; acetyl-CoA/propionyl-CoA/long-chain acyl-CoA carboxylase, biotin carboxylase, biotin carboxyl carrier protein: EQG70_12285, EQG70_16355.
2) Malonyl-CoA => Malonyl-[acyl-carrier protein]. Malonyl-CoA + Acyl-carrier protein <=> CoA + Malonyl-[acyl-carrier protein] (R01626, EC 2.3.1.39). Catalysed by [acyl-carrier-protein] S-malonyltransferase: EQG70_07775.
3) From the substrate of step 1: Acetyl-CoA => Acetyl-[acyl-carrier protein]. Reaction R01624. No gene is listed for this step.
4) Acetyl-[acyl-carrier protein] + Malonyl-[acyl-carrier protein] => Acetoacetyl-[acp]. Acetyl-[acyl-carrier protein] + Malonyl-[acyl-carrier protein] <=> Acetoacetyl-[acp] + CO2 + Acyl-carrier protein (R04355, EC 2.3.1.179). Catalysed by 3-oxoacyl-[acyl-carrier-protein] synthase II: EQG70_07760.
Alternative to steps 3-4: Acetyl-CoA + Malonyl-[acyl-carrier protein] => Acetoacetyl-[acp]. Acetyl-CoA + Malonyl-[acyl-carrier protein] <=> Acetoacetyl-[acp] + CoA + CO2 (R10707, EC 2.3.1.180). Catalysed by 3-oxoacyl-[acyl-carrier-protein] synthase III: EQG70_07770.

Further reactions
Acetoacetyl-[acp] => (3R)-3-Hydroxybutanoyl-[acyl-carrier protein]. (3R)-3-Hydroxybutanoyl-[acyl-carrier protein] + NADP+ <=> Acetoacetyl-[acp] + NADPH + H+ (R04533, EC 1.1.1.100). Catalysed by 3-oxoacyl-[acyl-carrier protein] reductase: EQG70_10275, EQG70_10280, EQG70_12180, EQG70_16940, EQG70_16945.
Butyryl-[acp] + Malonyl-[acyl-carrier protein] => 3-Oxohexanoyl-[acp]. Butyryl-[acp] + Malonyl-[acyl-carrier protein] <=> 3-Oxohexanoyl-[acp] + CO2 + Acyl-carrier protein (R04952, EC 2.3.1.179). Catalysed by 3-oxoacyl-[acyl-carrier-protein] synthase II: EQG70_07760.
3-Oxohexanoyl-[acp] => (3R)-3-Hydroxyhexanoyl-[acyl-carrier protein]. (3R)-3-Hydroxyhexanoyl-[acyl-carrier protein] + NADP+ <=> 3-Oxohexanoyl-[acp] + NADPH + H+ (R04953, EC 1.1.1.100). Catalysed by 3-oxoacyl-[acyl-carrier protein] reductase: EQG70_10275, EQG70_10280, EQG70_12180, EQG70_16940, EQG70_16945.
Hexanoyl-[acp] + Malonyl-[acyl-carrier protein] => 3-Oxooctanoyl-[acp]. Hexanoyl-[acp] + Malonyl-[acyl-carrier protein] <=> 3-Oxooctanoyl-[acp] + CO2 + Acyl-carrier protein (R04957, EC 2.3.1.179). Catalysed by 3-oxoacyl-[acyl-carrier-protein] synthase II: EQG70_07760.
3-Oxooctanoyl-[acp] => (3R)-3-Hydroxyoctanoyl-[acyl-carrier protein]. (3R)-3-Hydroxyoctanoyl-[acyl-carrier protein] + NADP+ <=> 3-Oxooctanoyl-[acp] + NADPH + H+ (R04536, EC 1.1.1.100). Catalysed by 3-oxoacyl-[acyl-carrier protein] reductase: EQG70_10275, EQG70_10280, EQG70_12180, EQG70_16940, EQG70_16945.
Octanoyl-[acp] + Malonyl-[acyl-carrier protein] => 3-Oxodecanoyl-[acp]. Octanoyl-[acp] + Malonyl-[acyl-carrier protein] <=> 3-Oxodecanoyl-[acp] + CO2 + Acyl-carrier protein (R04960, EC 2.3.1.179). Catalysed by 3-oxoacyl-[acyl-carrier-protein] synthase II: EQG70_07760.
3-Oxodecanoyl-[acp] => (3R)-3-Hydroxydecanoyl-[acyl-carrier protein]. (3R)-3-Hydroxydecanoyl-[acyl-carrier protein] + NADP+ <=> 3-Oxodecanoyl-[acp] + NADPH (R04534, EC 1.1.1.100). Catalysed by 3-oxoacyl-[acyl-carrier protein] reductase: EQG70_10275, EQG70_10280, EQG70_12180, EQG70_16940, EQG70_16945.
Decanoyl-[acp] + Malonyl-[acyl-carrier protein] => 3-Oxododecanoyl-[acp]. Decanoyl-[acp] + Malonyl-[acyl-carrier protein] <=> 3-Oxododecanoyl-[acp] + CO2 + Acyl-carrier protein (R04963, EC 2.3.1.179). Catalysed by 3-oxoacyl-[acyl-carrier-protein] synthase II: EQG70_07760.
3-Oxododecanoyl-[acp] => (3R)-3-Hydroxydodecanoyl-[acyl-carrier protein]. (3R)-3-Hydroxydodecanoyl-[acyl-carrier protein] + NADP+ <=> 3-Oxododecanoyl-[acp] + NADPH + H+ (R04964, EC 1.1.1.100). Catalysed by 3-oxoacyl-[acyl-carrier protein] reductase: EQG70_10275, EQG70_10280, EQG70_12180, EQG70_16940, EQG70_16945.
Dodecanoyl-[acyl-carrier protein] + Malonyl-[acyl-carrier protein] => 3-Oxotetradecanoyl-[acp]. Dodecanoyl-[acyl-carrier protein] + Malonyl-[acyl-carrier protein] <=> 3-Oxotetradecanoyl-[acp] + CO2 + Acyl-carrier protein (R04726, EC 2.3.1.179). Catalysed by 3-oxoacyl-[acyl-carrier-protein] synthase II: EQG70_07760.
3-Oxotetradecanoyl-[acp] => (3R)-3-Hydroxytetradecanoyl-[acyl-carrier protein]. (3R)-3-Hydroxytetradecanoyl-[acyl-carrier protein] + NADP+ <=> 3-Oxotetradecanoyl-[acp] + NADPH + H+ (R04566, EC 1.1.1.100). Catalysed by 3-oxoacyl-[acyl-carrier protein] reductase: EQG70_10275, EQG70_10280, EQG70_12180, EQG70_16940, EQG70_16945.
Tetradecanoyl-[acp] + Malonyl-[acyl-carrier protein] => 3-Oxohexadecanoyl-[acp]. Tetradecanoyl-[acp] + Malonyl-[acyl-carrier protein] <=> 3-Oxohexadecanoyl-[acp] + CO2 + Acyl-carrier protein (R04968, EC 2.3.1.179). Catalysed by 3-oxoacyl-[acyl-carrier-protein] synthase II: EQG70_07760.
3-Oxohexadecanoyl-[acp] => (3R)-3-Hydroxypalmitoyl-[acyl-carrier protein]. (3R)-3-Hydroxypalmitoyl-[acyl-carrier protein] + NADP+ <=> 3-Oxohexadecanoyl-[acp] + NADPH + H+ (R04543, EC 1.1.1.100). Catalysed by 3-oxoacyl-[acyl-carrier protein] reductase: EQG70_10275, EQG70_10280, EQG70_12180, EQG70_16940, EQG70_16945.
Palmitoyl-CoA => trans-Hexadec-2-enoyl-CoA. Palmitoyl-CoA + FAD <=> trans-Hexadec-2-enoyl-CoA + FADH2 (R01279, EC 1.3.3.6). Catalysed by acyl-CoA oxidase: EQG70_12195.
trans-Hexadec-2-enoyl-CoA <=> (S)-3-Hydroxyhexadecanoyl-CoA. (S)-3-Hydroxyhexadecanoyl-CoA <=> trans-Hexadec-2-enoyl-CoA + H2O (R04738, EC 4.2.1.17). Catalysed by enoyl-CoA hydratase: EQG70_03125.
Tetradecanoyl-CoA => trans-Tetradec-2-enoyl-CoA. Tetradecanoyl-CoA + FAD <=> trans-Tetradec-2-enoyl-CoA + FADH2 (R03990, EC 1.3.3.6). Catalysed by acyl-CoA oxidase: EQG70_12195.
trans-Tetradec-2-enoyl-CoA <=> (S)-3-Hydroxytetradecanoyl-CoA. (S)-3-Hydroxytetradecanoyl-CoA <=> trans-Tetradec-2-enoyl-CoA + H2O (R04740, EC 4.2.1.17). Catalysed by enoyl-CoA hydratase: EQG70_03125.
Lauroyl-CoA => 2-trans-Dodecenoyl-CoA. Lauroyl-CoA + FAD <=> 2-trans-Dodecenoyl-CoA + FADH2 (R03857, EC 1.3.3.6). Catalysed by acyl-CoA oxidase: EQG70_12195.
2-trans-Dodecenoyl-CoA <=> (S)-3-Hydroxydodecanoyl-CoA. (S)-3-Hydroxydodecanoyl-CoA <=> 2-trans-Dodecenoyl-CoA + H2O (R04170, EC 4.2.1.17). Catalysed by enoyl-CoA hydratase: EQG70_03125.
Decanoyl-CoA => trans-Dec-2-enoyl-CoA. Decanoyl-CoA + FAD <=> trans-Dec-2-enoyl-CoA + FADH2 (R04754, EC 1.3.3.6). Catalysed by acyl-CoA oxidase: EQG70_12195.
trans-Dec-2-enoyl-CoA <=> (S)-Hydroxydecanoyl-CoA. (S)-Hydroxydecanoyl-CoA <=> trans-Dec-2-enoyl-CoA + H2O (R04744, EC 4.2.1.17). Catalysed by enoyl-CoA hydratase: EQG70_03125.
Octanoyl-CoA => trans-Oct-2-enoyl-CoA. Octanoyl-CoA + FAD <=> trans-Oct-2-enoyl-CoA + FADH2 (R03777, EC 1.3.3.6). Catalysed by acyl-CoA oxidase: EQG70_12195.
trans-Oct-2-enoyl-CoA <=> (S)-3-Hydroxyoctanoyl-CoA. (S)-3-Hydroxyoctanoyl-CoA <=> trans-Oct-2-enoyl-CoA + H2O (R04746, EC 4.2.1.17). Catalysed by enoyl-CoA hydratase: EQG70_03125.
Hexanoyl-CoA => trans-Hex-2-enoyl-CoA. Hexanoyl-CoA + FAD <=> trans-Hex-2-enoyl-CoA + FADH2 (R04751, EC 1.3.3.6). Catalysed by acyl-CoA oxidase: EQG70_12195.
trans-Hex-2-enoyl-CoA <=> (S)-Hydroxyhexanoyl-CoA. (S)-Hydroxyhexanoyl-CoA <=> trans-Hex-2-enoyl-CoA + H2O (R04749, EC 4.2.1.17). Catalysed by enoyl-CoA hydratase: EQG70_03125.
3-Oxohexanoyl-CoA <=> Butanoyl-CoA + Acetyl-CoA. Acetyl-CoA + Butanoyl-CoA <=> CoA + 3-Oxohexanoyl-CoA (R01177, EC 2.3.1.9). Catalysed by acetyl-CoA C-acetyltransferase: EQG70_02135, EQG70_03495, EQG70_04855, EQG70_12185.
Butanoyl-CoA <=> Crotonoyl-CoA. Butanoyl-CoA + FAD <=> FADH2 + Crotonoyl-CoA (R01175, EC 1.3.3.6). Catalysed by acyl-CoA oxidase: EQG70_12195.
Crotonoyl-CoA <=> (S)-3-Hydroxybutanoyl-CoA. (S)-3-Hydroxybutanoyl-CoA <=> Crotonoyl-CoA + H2O (R03026, EC 4.2.1.17). Catalysed by enoyl-CoA hydratase: EQG70_03125.
Acetoacetyl-CoA <=> Acetyl-CoA. 2 Acetyl-CoA <=> CoA + Acetoacetyl-CoA (R00238, EC 2.3.1.9). Catalysed by acetyl-CoA C-acetyltransferase: EQG70_02135, EQG70_03495, EQG70_04855, EQG70_12185.
(6Z,9Z,12Z,15Z,18Z,21Z)-Tetracosahexaenoyl-CoA => (2E,6Z,9Z,12Z,15Z,18Z,21Z)-Tetracosaheptaenoyl-CoA. (6Z,9Z,12Z,15Z,18Z,21Z)-Tetracosahexaenoyl-CoA + Oxygen <=> (2E,6Z,9Z,12Z,15Z,18Z,21Z)-Tetracosaheptaenoyl-CoA + Hydrogen peroxide (R07934, EC 1.3.3.6). Catalysed by acyl-CoA oxidase: EQG70_12195.
(6Z,9Z,12Z,15Z,18Z)-Tetracosapentaenoyl-CoA => (2E,6Z,9Z,12Z,15Z,18Z)-Tetracosahexaenoyl-CoA. (6Z,9Z,12Z,15Z,18Z)-Tetracosapentaenoyl-CoA + Oxygen <=> (2E,6Z,9Z,12Z,15Z,18Z)-Tetracosahexaenoyl-CoA + Hydrogen peroxide (R07950, EC 1.3.3.6). Catalysed by acyl-CoA oxidase: EQG70_12195.
Hexadecanoic acid => Palmitoyl-CoA. ATP + Hexadecanoic acid + CoA <=> AMP + Palmitoyl-CoA + Diphosphate (R01280, EC 6.2.1.3). Catalysed by long-chain-fatty-acid---CoA ligase: EQG70_04315, EQG70_11330, EQG70_11590.
Hexadecanoyl-[acp] => 3-Oxostearoyl-[acp]. Hexadecanoyl-[acp] + Malonyl-[acyl-carrier protein] <=> 3-Oxostearoyl-[acp] + Acyl-carrier protein + CO2 (R07762, EC 2.3.1.179). Catalysed by 3-oxoacyl-[acyl-carrier-protein] synthase II: EQG70_07760.
3-Oxostearoyl-[acp] => (3R)-3-Hydroxyoctadecanoyl-[acyl-carrier protein]. 3-Oxostearoyl-[acp] + NADPH + H+ <=> (3R)-3-Hydroxyoctadecanoyl-[acyl-carrier protein] + NADP+ (R07763, EC 1.1.1.100). Catalysed by 3-oxoacyl-[acyl-carrier protein] reductase: EQG70_10275, EQG70_10280, EQG70_12180, EQG70_16940, EQG70_16945.
Links Stearoyl-CoA and Oleoyl-CoA. Stearoyl-CoA + NADPH + H+ + Oxygen <=> Oleoyl-CoA + NADP+ + 2 H2O (R12048, EC 1.14.19.-). Catalysed by NADPH-dependent stearoyl-CoA 9-desaturase: EQG70_15305; stearoyl-CoA 9-desaturase NADPH oxidoreductase: EQG70_15300.

Modules complete in this genome
beta-Oxidation, acyl-CoA synthesis (M00086)
